A KEGG organism pathway
Organism: Mycobacterium avium subsp. paratuberculosis MAP4 (Prokaryotes > Bacteria > Actinomycetota > Mycobacterium)
Genes are placed on KEGG's reference pathway by orthology. The organism may not use every step.
Only part of this genome's gene assignments is listed here.

Reaction sequence 1 (genes listed for only part of it):
1) D-Glucose 1-phosphate => UDP-glucose. UTP + D-Glucose 1-phosphate <=> Diphosphate + UDP-glucose (R00289, EC 2.7.7.9). Catalysed by UTP--glucose-1-phosphate uridylyltransferase: MAP4_2936.
2) UDP-glucose => Amylose. UDP-glucose + Amylose <=> UDP + Amylose (R00292, EC 2.4.1.11). Catalysed by glycogen synthase: MAP4_0736.
3) From the substrate of step 1: D-Glucose 1-phosphate => ADP-glucose. ATP + D-Glucose 1-phosphate <=> Diphosphate + ADP-glucose (R00948, EC 2.7.7.27). Catalysed by glucose-1-phosphate adenylyltransferase: MAP4_1256.
4) ADP-glucose => Amylose. Reaction R02421.
5) Amylose <=> Starch (R02110, EC 2.4.1.18). Catalysed by 1,4-alpha-glucan branching enzyme: MAP4_1389; 1,4-alpha-glucan branching enzyme: MAP4_0737.

Reaction sequence 2 (genes listed for only part of it):
1) D-Glucose 1-phosphate => ADP-glucose. Reaction R00948 (MAP4_1256), as in step 3 of reaction sequence 1.
2) ADP-glucose => Amylose. Reaction R02421.
3) Amylose => Starch. Reaction R02110 (MAP4_1389, MAP4_0737), as in step 5 of reaction sequence 1.
4) Starch => Maltodextrin. Starch + n H2O <=> (n+1) Maltodextrin (R11261, EC 3.2.1.68). Catalysed by isoamylase: MAP4_0523, MAP4_2579.
5) Maltodextrin <=> 1-alpha-D-[(1->4)-alpha-D-Glucosyl](n-1)-alpha-D-glucopyranoside (R01824, EC 5.4.99.15). Catalysed by (1->4)-alpha-D-glucan 1-alpha-D-glucosylmutase: MAP4_2580.
6) 1-alpha-D-[(1->4)-alpha-D-Glucosyl](n-1)-alpha-D-glucopyranoside => alpha,alpha-Trehalose. 1-alpha-D-[(1->4)-alpha-D-Glucosyl](n-1)-alpha-D-glucopyranoside + H2O <=> alpha,alpha-Trehalose + Maltodextrin (R11256, EC 3.2.1.141). Catalysed by maltooligosyltrehalose trehalohydrolase: MAP4_2581.

Reaction sequence 3:
1) Starch => D-Glucose 1-phosphate. Starch + Orthophosphate <=> Amylose + D-Glucose 1-phosphate (R02111, EC 2.4.1.1). Catalysed by glycogen phosphorylase: MAP4_1391; 4-alpha-glucanotransferase: MAP4_2341.
2) D-Glucose 1-phosphate <=> D-Glucose 6-phosphate (R08639, EC 5.4.2.2). Catalysed by phosphoglucomutase: MAP4_0644.

Further reactions:
- D-Glucose => D-Glucose 6-phosphate. ATP + D-Glucose <=> ADP + D-Glucose 6-phosphate (R00299, EC 2.7.1.2). Catalysed by glucokinase: MAP4_4248.
- alpha,alpha-Trehalose => D-Glucose. alpha,alpha-Trehalose + H2O <=> 2 D-Glucose (R00010, EC 3.2.1.28). Catalysed by alpha,alpha-trehalase: MAP4_1609, MAP4_2461.
- D-Glucose 6-phosphate <=> D-Fructose 6-phosphate (R00771, EC 5.3.1.9). Catalysed by glucose-6-phosphate isomerase: MAP4_2969.
- UDP-glucose + D-Glucose 6-phosphate => alpha,alpha'-Trehalose 6-phosphate. UDP-glucose + alpha-D-Glucose 6-phosphate <=> UDP + alpha,alpha'-Trehalose 6-phosphate (R02737, EC 2.4.1.15). Catalysed by trehalose 6-phosphate synthase: MAP4_3294.
- alpha,alpha'-Trehalose 6-phosphate => alpha,alpha-Trehalose. alpha,alpha'-Trehalose 6-phosphate + H2O <=> alpha,alpha-Trehalose + Orthophosphate (R02778, EC 3.1.3.12). Catalysed by trehalose 6-phosphate phosphatase: MAP4_0299.
- D-Glucose 1-phosphate + ADP-glucose => alpha-Maltose 1-phosphate. ADP-glucose + D-Glucose 1-phosphate <=> ADP + alpha-Maltose 1-phosphate (R11530, EC 2.4.1.342). Catalysed by alpha-maltose-1-phosphate synthase: MAP4_1255.
- alpha-Maltose 1-phosphate => Amylose. alpha-Maltose 1-phosphate + Amylose(n) <=> Orthophosphate + Amylose(n+2) (R09994, EC 2.4.99.16). Catalysed by starch synthase (maltosyl-transferring): MAP4_1390.
- Cellobiose => D-Glucose. Cellobiose + H2O <=> 2 D-Glucose (R00306, EC 3.2.1.21). Catalysed by beta-glucosidase: MAP4_0148.
- Cellulose => Cellodextrin. Cellulose + H2O <=> Cellulose + Cellodextrin (R11307, EC 3.2.1.4). Catalysed by endoglucanase: MAP4_3591.
- Cellodextrin => Cellobiose + D-Glucose. Cellodextrin + (n-2) H2O <=> (n-2) D-Glucose + Cellobiose (R02887, EC 3.2.1.21). Catalysed by beta-glucosidase: MAP4_0148.
- Cellodextrin <=> Cellobiose (R11308, EC 3.2.1.4). Catalysed by endoglucanase: MAP4_3591.
- Starch <=> Dextrin + Maltose (R02112, EC 3.2.1.1, 3.2.1.133). Catalysed by cyclomaltodextrinase / maltogenic alpha-amylase / neopullulanase: MAP4_2252; maltose alpha-D-glucosyltransferase / alpha-amylase: MAP4_0248.
- Maltose => D-Glucose. Maltose + H2O <=> 2 D-Glucose (R00028, EC 3.2.1.20). Catalysed by alpha-glucosidase: MAP4_1532.
- Maltose <=> alpha,alpha-Trehalose (R01557, EC 5.4.99.16). Catalysed by maltose alpha-D-glucosyltransferase / alpha-amylase: MAP4_0248.
- Maltose => D-Glucose + Amylose. Amylose + n D-Glucose <=> n Maltose (R05196, EC 2.4.1.25). Catalysed by 4-alpha-glucanotransferase: MAP4_2341.
- Maltose => alpha-Maltose 1-phosphate. ATP + Maltose <=> ADP + alpha-Maltose 1-phosphate (R09945, EC 2.7.1.175). Catalysed by maltokinase: MAP4_0247.
- Cyclomaltodextrin => Maltodextrin. Cyclomaltodextrin + H2O <=> Maltodextrin (R03122, EC 3.2.1.54). Catalysed by cyclomaltodextrinase / maltogenic alpha-amylase / neopullulanase: MAP4_2252.
- Maltodextrin => Maltose. Maltodextrin + H2O <=> Maltose (R11262, EC 3.2.1.1, 3.2.1.133). Catalysed by cyclomaltodextrinase / maltogenic alpha-amylase / neopullulanase: MAP4_2252; maltose alpha-D-glucosyltransferase / alpha-amylase: MAP4_0248.
- Sucrose => D-Glucose + D-Fructose. Sucrose + H2O <=> D-Fructose + D-Glucose (R00801, EC 3.2.1.20). Catalysed by alpha-glucosidase: MAP4_1532.
- D-Fructose => D-Fructose 6-phosphate. ATP + D-Fructose <=> ADP + D-Fructose 6-phosphate (R00760, EC 2.7.1.4). Catalysed by fructokinase: MAP4_2984.
- beta-D-Glucoside => D-Glucose. beta-D-Glucoside + H2O <=> D-Glucose + ROH (R03527, EC 3.2.1.21). Catalysed by beta-glucosidase: MAP4_0148.

This pathway is Starch and sucrose metabolism - Mycobacterium avium subsp. paratuberculosis MAP4.
KEGG pathway mao00500
Class: Metabolism > Carbohydrate metabolism

Modules complete in this genome:
- Glycogen biosynthesis, glucose-1P => glycogen/starch (M00854)
